# De Novo Triacylglycerol Biosynthesis TG(20:3(5Z,8Z,11Z)/18:3(9Z,12Z,15Z)/20:3(5Z,8Z,11Z)) (SMP0023309, PW024184)

Organism: Homo sapiens
Category: Metabolic

## Summary
A triglyceride (TG, triacylglycerol, TAG, or triacylglyceride) is an ester derived from glycerol and three fatty acids. Triglycerides are the main constituents of body fat in humans and other animals, as well as vegetable fat. They are also present in the blood to enable the bidirectional transference of adipose fat and blood glucose from the liver, and are a major component of human skin oils. (Wikipedia) De novo biosynthesis of triglycerides is also known as the phosphatidic acid pathway, and it is mainly associated with the liver and adipose tissue. All membrane-localized enzymes are coloured dark green in the image. First, dihydroxyacetone phosphate (or glycerone phosphate) from glycolysis is used by the cytosolic enzyme glycerol-3-phosphate dehydrogenase [NAD(+)] to synthesize sn-glycerol 3-phosphate. Second, the mitochondrial outer membrane enzyme glycerol-3-phosphate acyltransferase esterifies an acyl-group to the sn-1 position of sn-glycerol 3-phosphate to form 1-acyl-sn-glycerol 3-phosphate (lysophosphatidic acid or LPA). The next three steps are localized to the endoplasmic reticulum membrane. The enzyme 1-acyl-sn-glycerol-3-phosphate acyltransferase converts LPA into phosphatidic acid (1,2-diacyl-sn-glycerol 3-phosphate) by esterifying an acyl-group to the sn-2 position of the glycerol backbone. Next, magnesium-dependent phosphatidate phosphatase catalyzes the conversion of phosphatidic acid into diacylglycerol. Last, the enzyme diacylglycerol O-acyltransferase synthesizes triacylglycerol from diacylglycerol and a fatty acyl-CoA.

## Proteins
Glycerol-3-phosphate acyltransferase 1, mitochondrial (GPAM, Q9HCL2); Glycerol-3-phosphate dehydrogenase [NAD(+)], cytoplasmic (GPD1, P21695); 1-acyl-sn-glycerol-3-phosphate acyltransferase alpha (AGPAT1, Q99943); Diacylglycerol O-acyltransferase 1 (DGAT1, O75907); Phosphatidate phosphatase LPIN1 (LPIN1, Q14693)

## Metabolites
Coenzyme A; DG(20:3(5Z,8Z,11Z)/18:3(9Z,12Z,15Z)/0:0); Dihydroxyacetone phosphate; Glycerol 3-phosphate; Hydrogen Ion; LPA(20:3(5Z,8Z,11Z)/0:0); Meadoyl-CoA; NAD; NADH; PA(20:3(5Z,8Z,11Z)/18:3(9Z,12Z,15Z)); Phosphate; TG(20:3(5Z,8Z,11Z)/18:3(9Z,12Z,15Z)/20:3(5Z,8Z,11Z)); Water; alpha-Linolenoyl-CoA

## Reactions
1. NADH + Dihydroxyacetone phosphate + Hydrogen Ion => NAD + Glycerol 3-phosphate; enzyme: Glycerol-3-phosphate dehydrogenase [NAD(+)], cytoplasmic (GPD1)
2. Meadoyl-CoA + Glycerol 3-phosphate => Coenzyme A + LPA(20:3(5Z,8Z,11Z)/0:0); enzyme: Glycerol-3-phosphate acyltransferase 1, mitochondrial (GPAM)
3. alpha-Linolenoyl-CoA + LPA(20:3(5Z,8Z,11Z)/0:0) => Coenzyme A + PA(20:3(5Z,8Z,11Z)/18:3(9Z,12Z,15Z)); enzyme: 1-acyl-sn-glycerol-3-phosphate acyltransferase alpha (AGPAT1)
4. Water + PA(20:3(5Z,8Z,11Z)/18:3(9Z,12Z,15Z)) => Phosphate + DG(20:3(5Z,8Z,11Z)/18:3(9Z,12Z,15Z)/0:0); enzyme: Phosphatidate phosphatase LPIN1 (LPIN1)
5. Meadoyl-CoA + DG(20:3(5Z,8Z,11Z)/18:3(9Z,12Z,15Z)/0:0) => TG(20:3(5Z,8Z,11Z)/18:3(9Z,12Z,15Z)/20:3(5Z,8Z,11Z)) + Coenzyme A; enzyme: Diacylglycerol O-acyltransferase 1 (DGAT1)

## Linked pathways
Glycolysis via Dihydroxyacetone phosphate

## References
PMID 18238778, PMID 21873652, PMID 16214399, PMID 8944226, PMID 24549054, PMID 7772607, PMID 14702039, PMID 17974005